# Metabolic pathways - Grus americana (Whooping crane) (part 5 of 10)
KEGG pathway game01100
Organism: Grus americana (Whooping crane) (Eukaryotes > Animals > Birds > other Neoaves)
The steps and any description are KEGG's general ones. This genome's genes are matched to them by orthology.
Only part of this genome's gene assignments is listed here.

## Malonate semialdehyde pathway, propanoyl-CoA => acetyl-CoA (module M00013, partly present)
Step 5: 3-Oxopropanoate <=> Acetyl-CoA. 3-Oxopropanoate + CoA + NAD+ <=> Acetyl-CoA + CO2 + NADH + H+ (R00705, EC 1.2.1.18, 1.2.1.27). Catalysed by malonate-semialdehyde dehydrogenase (acetylating) / methylmalonate-semialdehyde dehydrogenase: ALDH6A1 (129206931). Alternatively: 3-Oxopropanoate + CoA + NADP+ <=> Acetyl-CoA + CO2 + NADPH + H+ (R00706, EC 1.2.1.18). Catalysed by malonate-semialdehyde dehydrogenase (acetylating) / methylmalonate-semialdehyde dehydrogenase: ALDH6A1.

## Heme biosynthesis, plants and bacteria, glutamate => heme (module M00121, partly present)
Step 1: L-Glutamate <=> L-Glutamyl-tRNA(Glu). tRNA(Glu) + L-Glutamate + ATP <=> L-Glutamyl-tRNA(Glu) + Diphosphate + AMP (R05578, EC 6.1.1.17). Catalysed by glutamyl-tRNA synthetase: EARS2 (129213169); bifunctional glutamyl/prolyl-tRNA synthetase: EPRS1 (129203920).
Step 2: L-Glutamyl-tRNA(Glu) <=> (S)-4-Amino-5-oxopentanoate. Reaction R04109.
Step 3: (S)-4-Amino-5-oxopentanoate <=> 5-Aminolevulinate. Reaction R02272.
Step 4: 5-Aminolevulinate <=> Porphobilinogen. Reaction R00036.
Step 5: Porphobilinogen <=> Hydroxymethylbilane. 4 Porphobilinogen + H2O <=> Hydroxymethylbilane + 4 Ammonia (R00084, EC 2.5.1.61). Catalysed by hydroxymethylbilane synthase: HMBS (129196076).
Step 6: Hydroxymethylbilane <=> Uroporphyrinogen III. Hydroxymethylbilane <=> Uroporphyrinogen III + H2O (R03165, EC 4.2.1.75). Catalysed by uroporphyrinogen-III synthase: UROS (129208585).
Step 7: Uroporphyrinogen III <=> Coproporphyrinogen III. Uroporphyrinogen III <=> Coproporphyrinogen III + 4 CO2 (R03197, EC 4.1.1.37). Catalysed by uroporphyrinogen decarboxylase: UROD (129209189).
Step 8: Coproporphyrinogen III <=> Protoporphyrinogen IX. Coproporphyrinogen III + Oxygen <=> Protoporphyrinogen IX + 2 CO2 + 2 H2O (R03220, EC 1.3.3.3). Catalysed by coproporphyrinogen III oxidase: CPOX (129205521).
Step 9: Protoporphyrinogen IX <=> Protoporphyrin. Reaction R03222 or R09489 or R12605.
Step 10: Protoporphyrin <=> Heme. Protoporphyrin + Fe2+ <=> Heme + 2 H+ (R00310, EC 4.98.1.1). Catalysed by protoporphyrin/coproporphyrin ferrochelatase: FECH (129199315).

## Tyrosine degradation, tyrosine => homogentisate (module M00044, partly present)
Step 1: L-Tyrosine <=> 3-(4-Hydroxyphenyl)pyruvate. L-Tyrosine + 2-Oxoglutarate <=> 3-(4-Hydroxyphenyl)pyruvate + L-Glutamate (R00734, EC 2.6.1.1, 2.6.1.5). Catalysed by tyrosine aminotransferase: TAT; aspartate aminotransferase, cytoplasmic: GOT1 (129208819); aspartate aminotransferase, mitochondrial: GOT2 (129212230). Alternatively: L-Tyrosine + H2O + Oxygen <=> 3-(4-Hydroxyphenyl)pyruvate + Ammonia + Hydrogen peroxide (R00729, EC 1.4.3.2). Catalysed by L-amino-acid oxidase: IL4I1 (129198313).
Step 2: 3-(4-Hydroxyphenyl)pyruvate <=> Homogentisate. Reaction R02521.
Step 3: Homogentisate <=> 4-Maleylacetoacetate. Homogentisate + Oxygen <=> 4-Maleylacetoacetate (R02519, EC 1.13.11.5). Catalysed by homogentisate 1,2-dioxygenase: HGD (129201847).
Step 4: 4-Maleylacetoacetate <=> 4-Fumarylacetoacetate (R03181, EC 5.2.1.2). Catalysed by maleylacetoacetate isomerase: GSTZ1 (129206907).
Step 5: 4-Fumarylacetoacetate <=> Acetoacetate + Fumarate. Acetoacetate + Fumarate <=> 4-Fumarylacetoacetate + H2O (R01364, EC 3.7.1.2). Catalysed by fumarylacetoacetase: FAH (129210531).

## Urea cycle (module M00029, partly present)
Step 1: Ammonia <=> Carbamoyl phosphate. 2 ATP + Ammonia + CO2 + H2O <=> 2 ADP + Orthophosphate + Carbamoyl phosphate (R00149, EC 6.3.4.16). Catalysed by carbamoyl-phosphate synthase (ammonia): CPS1 (129208040).
Step 2: Carbamoyl phosphate + L-Ornithine <=> L-Citrulline. Carbamoyl phosphate + L-Ornithine <=> Orthophosphate + L-Citrulline (R01398, EC 2.1.3.3). Catalysed by ornithine carbamoyltransferase: OTC (129201870).
Step 3: L-Citrulline + L-Aspartate <=> N-(L-Arginino)succinate. ATP + L-Citrulline + L-Aspartate <=> AMP + Diphosphate + N-(L-Arginino)succinate (R01954, EC 6.3.4.5). Catalysed by argininosuccinate synthase: ASS1 (129215557).
Step 4: N-(L-Arginino)succinate <=> L-Arginine + Fumarate. Reaction R01086.
Step 5: L-Arginine <=> L-Ornithine + Urea. Reaction R00551 (ARG2), as in step 1 of module M00134.

## Pyrimidine degradation, uracil => beta-alanine, thymine => 3-aminoisobutanoate (module M00046, partly present)
Step 1: Uracil <=> 5,6-Dihydrouracil. 5,6-Dihydrouracil + NADP+ <=> Uracil + NADPH + H+ (R00978, EC 1.3.1.2). Catalysed by dihydropyrimidine dehydrogenase (NADP+): DPYD (129209354).
Step 2: 5,6-Dihydrouracil <=> 3-Ureidopropionate. Reaction R02269.
Step 3: 3-Ureidopropionate <=> beta-Alanine. 3-Ureidopropionate + H2O <=> beta-Alanine + CO2 + Ammonia (R00905, EC 3.5.1.6). Catalysed by beta-ureidopropionase: UPB1 (129213632).
Step 4: New starting compound: Thymine <=> (R)-5,6-Dihydrothymine. (R)-5,6-Dihydrothymine + NADP+ <=> Thymine + NADPH + H+ (R01415, EC 1.3.1.2). Catalysed by dihydropyrimidine dehydrogenase (NADP+): DPYD.
Step 5: (R)-5,6-Dihydrothymine <=> (R)-3-Ureidoisobutyrate. Reaction R03055.
Step 6: (R)-3-Ureidoisobutyrate <=> (R)-3-Amino-2-methylpropanoate. (R)-3-Ureidoisobutyrate + H2O <=> (R)-3-Amino-2-methylpropanoate + CO2 + Ammonia (R04666, EC 3.5.1.6). Catalysed by beta-ureidopropionase: UPB1.

## Guanine ribonucleotide biosynthesis, IMP => GDP,GTP (module M00050, partly present)
Step 1: IMP <=> Xanthosine 5'-phosphate. Reaction R01130.
Step 2: Xanthosine 5'-phosphate <=> GMP. ATP + Xanthosine 5'-phosphate + Ammonia <=> AMP + Diphosphate + GMP (R01230, EC 6.3.5.2). Catalysed by GMP synthase (glutamine-hydrolysing): GMPS (129210308). Alternatively: ATP + Xanthosine 5'-phosphate + L-Glutamine + H2O <=> AMP + Diphosphate + GMP + L-Glutamate (R01231, EC 6.3.5.2). Catalysed by GMP synthase (glutamine-hydrolysing): GMPS.
Step 3: GMP <=> GDP. ATP + GMP <=> ADP + GDP (R00332, EC 2.7.4.8). Catalysed by guanylate kinase: GUK1 (129203269).
Step 4: GDP <=> GTP. ATP + GDP <=> ADP + GTP (R00330, EC 2.7.4.6). Catalysed by nucleoside-diphosphate kinase: NME7, NME4, 129214694.

## O-glycan biosynthesis, mucin type core (module M00056, partly present)
Step 1: [Protein]-L-serine + UDP-N-acetyl-D-galactosamine <=> Tn antigen. Reaction R05907.
Step 2: Tn antigen <=> Thomsen-Friedenreich antigen. UDP-D-galactose + Tn antigen <=> UDP + Thomsen-Friedenreich antigen (R05908, EC 2.4.1.122). Catalysed by glycoprotein-N-acetylgalactosamine 3-beta-galactosyltransferase: C1GALT1 (129202367).
Step 3: Thomsen-Friedenreich antigen <=> (Gal)1 (GalNAc)1 (GlcNAc)1 (Ser/Thr)1. UDP-N-acetyl-D-glucosamine + Thomsen-Friedenreich antigen <=> UDP + G00025 (R05912, EC 2.4.1.102). Catalysed by beta-1,3-galactosyl-O-glycosyl-glycoprotein beta-1,6-N-acetylglucosaminyltransferase: GCNT1 (129199046); N-acetylglucosaminyltransferase 3, mucin type: GCNT3 (129210878); beta-1,6-N-acetylglucosaminyltransferase 4: GCNT4 (129199937).
Step 4: From the product of step 1: Tn antigen <=> (GalNAc)1 (GlcNAc)1 (Ser/Thr)1. Reaction R05909.
Step 5: (GalNAc)1 (GlcNAc)1 (Ser/Thr)1 <=> (GalNAc)1 (GlcNAc)2 (Ser/Thr)1. UDP-N-acetyl-D-glucosamine + G00028 <=> UDP + G00029 (R05915, EC 2.4.1.148). Catalysed by N-acetylglucosaminyltransferase 3, mucin type: GCNT3.
Step 6: From the product of step 1: Tn antigen <=> (GalNAc)1 (GlcNAc)1 (Ser/Thr)1. UDP-N-acetyl-D-glucosamine + Tn antigen <=> UDP + G00031 (R05910, EC 2.4.1.102). Catalysed by beta-1,3-galactosyl-O-glycosyl-glycoprotein beta-1,6-N-acetylglucosaminyltransferase: GCNT1.

## Tryptophan metabolism, tryptophan => kynurenine => 2-aminomuconate (module M00038, partly present)
Step 1: L-Tryptophan <=> L-Formylkynurenine. L-Tryptophan + Oxygen <=> L-Formylkynurenine (R00678, EC 1.13.11.11, 1.13.11.52). Catalysed by tryptophan 2,3-dioxygenase: TDO2 (129205662); indoleamine 2,3-dioxygenase: 129196802.
Step 2: L-Formylkynurenine <=> L-Kynurenine. Reaction R01959.
Step 3: L-Kynurenine <=> 3-Hydroxy-L-kynurenine. Reaction R01960.
Step 4: 3-Hydroxy-L-kynurenine <=> 3-Hydroxyanthranilate. 3-Hydroxy-L-kynurenine + H2O <=> 3-Hydroxyanthranilate + L-Alanine (R02668, EC 3.7.1.3). Catalysed by kynureninase: KYNU (129208225).
Step 5: 3-Hydroxyanthranilate <=> 2-Amino-3-carboxymuconate semialdehyde. Reaction R02665.
Step 6: 2-Amino-3-carboxymuconate semialdehyde <=> 2-Aminomuconate semialdehyde. 2-Amino-3-carboxymuconate semialdehyde <=> 2-Aminomuconate semialdehyde + CO2 (R04323, EC 4.1.1.45). Catalysed by aminocarboxymuconate-semialdehyde decarboxylase: ACMSD (129208118).
Step 7: 2-Aminomuconate semialdehyde <=> 2-Aminomuconate. 2-Aminomuconate semialdehyde + NAD+ + H2O <=> 2-Aminomuconate + H+ + NADH (R03889, EC 1.2.1.32). Catalysed by aminomuconate-semialdehyde dehydrogenase: ALDH8A1 (129205409).

## Betaine degradation, bacteria, betaine => pyruvate (module M00975, partly present)
Step 1: Betaine <=> N,N-Dimethylglycine. Reaction R13016.
Step 2: N,N-Dimethylglycine <=> Sarcosine. Reaction R01565 (DMGDH), as in step 2 of module M00974.
Step 3: Sarcosine <=> Glycine. Sarcosine + H2O + Oxygen <=> Glycine + Formaldehyde + Hydrogen peroxide (R00610, EC 1.5.3.1). Catalysed by sarcosine oxidase / L-pipecolate oxidase: PIPOX (129215231).
Step 4: Glycine <=> L-Serine. Reaction R00945 (SHMT2, SHMT1), as in step 6 of module M00532.
Step 5: L-Serine <=> Pyruvate. L-Serine <=> Pyruvate + Ammonia (R00220, EC 4.3.1.19). Catalysed by threonine dehydratase: 129209059.

## Guanine ribonucleotide degradation, GMP => Urate (module M00959, partly present)
Step 1: GMP <=> Guanosine. GMP + H2O <=> Guanosine + Orthophosphate (R01227, EC 3.1.3.5). Catalysed by 5'-nucleotidase: NT5C1A, 129196771, NT5C1B, 129207592, NT5C2, NT5M, NT5C; 5'-nucleotidase: NT5E.
Step 2: Guanosine <=> Guanine. Reaction R02147.
Step 3: Guanine <=> Xanthine. Guanine + H2O <=> Xanthine + Ammonia (R01676, EC 3.5.4.3). Catalysed by guanine deaminase: GDA (129199167).
Step 4: Xanthine <=> Urate. Reaction R02103 (XDH), as in step 7 of module M00958. Alternatively: Reaction R02107 (XDH), as in step 7 of module M00958.

## Inositol phosphate metabolism, Ins(1,3,4,5)P4 => Ins(1,3,4)P3 => myo-inositol (module M00131, partly present)
Step 1: 1D-myo-Inositol 1,3,4,5-tetrakisphosphate <=> 1D-myo-Inositol 1,3,4-trisphosphate. 1D-myo-Inositol 1,3,4,5-tetrakisphosphate + H2O <=> 1D-myo-Inositol 1,3,4-trisphosphate + Orthophosphate (R03430, EC 3.1.3.56). Catalysed by inositol polyphosphate 5-phosphatase INPP5J/K: INPP5J (129213722), INPP5K (129215050).
Step 2: 1D-myo-Inositol 1,3,4-trisphosphate <=> D-myo-Inositol 3,4-bisphosphate. Reaction R03427.
Step 3: D-myo-Inositol 3,4-bisphosphate <=> 1D-myo-Inositol 3-phosphate. D-myo-Inositol 3,4-bisphosphate + H2O <=> 1D-myo-Inositol 3-phosphate + Orthophosphate (R04372, EC 3.1.3.66). Catalysed by inositol polyphosphate-4-phosphatase: INPP4A (129203380), INPP4B (129205905).
Step 4: 1D-myo-Inositol 3-phosphate <=> myo-Inositol. 1D-myo-Inositol 3-phosphate + H2O <=> myo-Inositol + Orthophosphate (R01187, EC 3.1.3.25). Catalysed by myo-inositol-1(or 4)-monophosphatase: IMPA2 (129203194), IMPA1 (129203769).

## Histidine degradation, histidine => N-formiminoglutamate => glutamate (module M00045, partly present)
Step 1: L-Histidine <=> Urocanate. L-Histidine <=> Urocanate + Ammonia (R01168, EC 4.3.1.3). Catalysed by histidine ammonia-lyase: HAL (129196373).
Step 2: Urocanate <=> 4-Imidazolone-5-propanoate. 4-Imidazolone-5-propanoate <=> Urocanate + H2O (R02914, EC 4.2.1.49). Catalysed by urocanate hydratase: UROC1 (129211124).
Step 3: 4-Imidazolone-5-propanoate <=> N-Formimino-L-glutamate. 4-Imidazolone-5-propanoate + H2O <=> N-Formimino-L-glutamate (R02288, EC 3.5.2.7). Catalysed by imidazolonepropionase: AMDHD1 (129215506).
Step 4: N-Formimino-L-glutamate <=> N-Formyl-L-glutamate. Reaction R02286.
Step 5: N-Formyl-L-glutamate <=> L-Glutamate. Reaction R00525.

## Coenzyme A biosynthesis, pantothenate => CoA (module M00120, partly present)
Step 1: Pantothenate <=> D-4'-Phosphopantothenate. ATP + Pantothenate <=> ADP + D-4'-Phosphopantothenate (R03018, EC 2.7.1.33). Catalysed by type II pantothenate kinase: PANK2 (129205659), PANK1 (129208596), PANK3 (129212689).
Step 2: D-4'-Phosphopantothenate <=> (R)-4'-Phosphopantothenoyl-L-cysteine. ATP + D-4'-Phosphopantothenate + L-Cysteine <=> AMP + Diphosphate + (R)-4'-Phosphopantothenoyl-L-cysteine (R04230, EC 6.3.2.51). Catalysed by phosphopantothenate---cysteine ligase (ATP): PPCS (129215763).
Step 3: (R)-4'-Phosphopantothenoyl-L-cysteine <=> Pantetheine 4'-phosphate. (R)-4'-Phosphopantothenoyl-L-cysteine <=> Pantetheine 4'-phosphate + CO2 (R03269, EC 4.1.1.36). Catalysed by phosphopantothenoylcysteine decarboxylase: PPCDC (129210783).
Step 4: Pantetheine 4'-phosphate <=> Dephospho-CoA. Reaction R03035.
Step 5: Dephospho-CoA <=> CoA. Reaction R00130.

## Glycine cleavage system (module M00621, partly present)
Step 1: Glycine + Lipoylprotein <=> [Protein]-S8-aminomethyldihydrolipoyllysine + CO2. Reaction R03425.
Step 2: [Protein]-S8-aminomethyldihydrolipoyllysine + Tetrahydrofolate <=> Dihydrolipoylprotein + 5,10-Methylenetetrahydrofolate + Ammonia (R04125, EC 2.1.2.10). Catalysed by glycine cleavage system T protein (aminomethyltransferase): AMT.
Step 3: Dihydrolipoylprotein <=> Lipoylprotein. Dihydrolipoylprotein + NAD+ <=> Lipoylprotein + NADH + H+ (R03815, EC 1.8.1.4). Catalysed by dihydrolipoyl dehydrogenase: DLD.
Step 4: From the substrate of step 2: Glycine + Tetrahydrofolate <=> Ammonia + 5,10-Methylenetetrahydrofolate. Reaction R01221 (DLD, AMT, GCSH), as in step 10 of module M00532.

## Galactose degradation, Leloir pathway, galactose => alpha-D-glucose-1P (module M00632, partly present)
Step 1: D-Galactose <=> alpha-D-Galactose (R10619, EC 5.1.3.3). Catalysed by aldose 1-epimerase: GALM (129204800).
Step 2: alpha-D-Galactose <=> alpha-D-Galactose 1-phosphate. ATP + alpha-D-Galactose <=> ADP + alpha-D-Galactose 1-phosphate (R01092, EC 2.7.1.6). Catalysed by galactokinase: GALK1 (129214599).
Step 3: alpha-D-Galactose 1-phosphate + UDP-glucose <=> UDP-alpha-D-galactose + D-Glucose 1-phosphate. Reaction R00955.
Step 4: UDP-alpha-D-galactose <=> UDP-glucose. UDP-glucose <=> UDP-alpha-D-galactose (R00291, EC 5.1.3.2). Catalysed by UDP-glucose 4-epimerase: GALE (129195921).

## Serine biosynthesis, glycerate-3P => serine (module M00020, partly present)
Step 1: 3-Phospho-D-glycerate <=> 3-Phosphonooxypyruvate. Reaction R01513.
Step 2: 3-Phosphonooxypyruvate <=> O-Phospho-L-serine. O-Phospho-L-serine + 2-Oxoglutarate <=> 3-Phosphonooxypyruvate + L-Glutamate (R04173, EC 2.6.1.52). Catalysed by phosphoserine aminotransferase: PSAT1 (129199719).
Step 3: O-Phospho-L-serine <=> L-Serine. O-Phospho-L-serine + H2O <=> L-Serine + Orthophosphate (R00582, EC 3.1.3.3). Catalysed by phosphoserine phosphatase: PSPH (129215236).

## Glycosaminoglycan biosynthesis, linkage tetrasaccharide (module M00057, partly present)
Step 1: [Protein]-L-serine <=> (Xyl)1 (Ser)1. UDP-D-xylose + [Protein]-L-serine <=> UDP + G00154 (R05925, EC 2.4.2.26). Catalysed by protein xylosyltransferase: XYLT1 (129213292), XYLT2 (129214654).
Step 2: (Xyl)1 (Ser)1 <=> (Gal)1 (Xyl)1 (Ser)1. UDP-D-galactose + G00154 <=> UDP + G00155 (R05926, EC 2.4.1.133). Catalysed by xylosylprotein 4-beta-galactosyltransferase: B4GALT7 (129212734).
Step 3: (Gal)1 (Xyl)1 (Ser)1 <=> (Gal)2 (Xyl)1 (Ser)1. Reaction R05927.
Step 4: (Gal)2 (Xyl)1 (Ser)1 <=> (Gal)2 (GlcA)1 (Xyl)1 (Ser)1. Reaction R05928.

## Conjugated bile acid biosynthesis, cholate => taurocholate/glycocholate (module M00106, partly present)
Step 1: Cholic acid <=> Choloyl-CoA. Reaction R02794.
Step 2: Choloyl-CoA <=> Taurocholate. Choloyl-CoA + Taurine <=> CoA + Taurocholate (R03720, EC 2.3.1.65). Catalysed by bile acid-CoA:amino acid N-acyltransferase: 129207046.
Step 3: From the product of step 1: Choloyl-CoA <=> Glycocholate. Choloyl-CoA + Glycine <=> CoA + Glycocholate (R03718, EC 2.3.1.65). Catalysed by bile acid-CoA:amino acid N-acyltransferase: 129207046.

## Propanoyl-CoA metabolism, propanoyl-CoA => succinyl-CoA (module M00741, partly present)
Step 1: Propanoyl-CoA <=> (S)-Methylmalonyl-CoA. ATP + Propanoyl-CoA + HCO3- <=> ADP + Orthophosphate + (S)-Methylmalonyl-CoA (R01859, EC 6.4.1.3). Catalysed by propionyl-CoA carboxylase alpha subunit: PCCA (129204687); propionyl-CoA carboxylase beta subunit: PCCB (129210294).
Step 2: (S)-Methylmalonyl-CoA <=> (R)-Methylmalonyl-CoA. Reaction R02765.
Step 3: (R)-Methylmalonyl-CoA <=> Succinyl-CoA (R00833, EC 5.4.99.2). Catalysed by methylmalonyl-CoA mutase: MMUT (129204416).

## Further reactions
  Obtusifoliol <=> 4alpha-Methyl-5alpha-ergosta-8,14,24(28)-trien-3beta-ol. Obtusifoliol + 3 [Reduced NADPH---hemoprotein reductase] + 3 Oxygen <=> 4alpha-Methyl-5alpha-ergosta-8,14,24(28)-trien-3beta-ol + Formate + 3 [Oxidized NADPH---hemoprotein reductase] + 4 H2O (R05731, EC 1.14.14.154). Catalysed by sterol 14alpha-demethylase: 129203370.
  4alpha-Methylfecosterol <=> 24-Methylenelophenol (R07484, EC 5.3.3.5). Catalysed by cholestenol Delta-isomerase: EBP.
  Delta7-Avenasterol <=> 5-Dehydroavenasterol. Delta7-Avenasterol + 2 Ferrocytochrome b5 + Oxygen + 2 H+ <=> 5-Dehydroavenasterol + 2 Ferricytochrome b5 + 2 H2O (R07486, EC 1.14.19.20). Catalysed by Delta7-sterol 5-desaturase: SC5D.
  5-Dehydroavenasterol <=> Isofucosterol (R07487, EC 1.3.1.21). Catalysed by 7-dehydrocholesterol reductase: DHCR7.
  Isofucosterol <=> beta-Sitosterol. Isofucosterol + NADPH + H+ <=> beta-Sitosterol + NADP+ (R07488, EC 1.3.1.-). Catalysed by Delta24-sterol reductase: DHCR24.
  Episterol <=> 5-Dehydroepisterol. Episterol + 2 Ferrocytochrome b5 + Oxygen + 2 H+ <=> 5-Dehydroepisterol + 2 Ferricytochrome b5 + 2 H2O (R07491, EC 1.14.19.20). Catalysed by Delta7-sterol 5-desaturase: SC5D.
  5-Dehydroepisterol <=> 24-Methylenecholesterol (R07492, EC 1.3.1.21). Catalysed by 7-dehydrocholesterol reductase: DHCR7.
  24-Methylenecholesterol <=> Campesterol. 24-Methylenecholesterol + NADPH + H+ <=> Campesterol + NADP+ (R07493, EC 1.3.1.-). Catalysed by Delta24-sterol reductase: DHCR24.
  (3S)-Citramalyl-CoA <=> Acetyl-CoA + Pyruvate (R00237, EC 4.1.3.25). Catalysed by (S)-citramalyl-CoA lyase: CLYBL (129200738).
  OPC8-CoA <=> trans-2-Enoyl-OPC8-CoA. OPC8-CoA + FAD <=> trans-2-Enoyl-OPC8-CoA + FADH2 (R07888, EC 1.3.3.6). Catalysed by acyl-CoA oxidase: ACOX3, ACOX1.
  3-Oxo-OPC8-CoA <=> OPC6-CoA. OPC6-CoA + Acetyl-CoA <=> CoA + 3-Oxo-OPC8-CoA (R07891, EC 2.3.1.16). Catalysed by acetyl-CoA acyltransferase 1: ACAA1.
  OPC6-CoA <=> trans-2-Enoyl-OPC6-CoA. OPC6-CoA + FAD <=> trans-2-Enoyl-OPC6-CoA + FADH2 (R07892, EC 1.3.3.6). Catalysed by acyl-CoA oxidase: ACOX3, ACOX1.
  3-Oxo-OPC6-CoA <=> OPC4-CoA. OPC4-CoA + Acetyl-CoA <=> CoA + 3-Oxo-OPC6-CoA (R07895, EC 2.3.1.16). Catalysed by acetyl-CoA acyltransferase 1: ACAA1.
  OPC4-CoA <=> trans-2-Enoyl-OPC4-CoA. OPC4-CoA + FAD <=> trans-2-Enoyl-OPC4-CoA + FADH2 (R07896, EC 1.3.3.6). Catalysed by acyl-CoA oxidase: ACOX3, ACOX1.
  3-Oxo-OPC4-CoA <=> (+)-7-Isojasmonic acid CoA. (+)-7-Isojasmonic acid CoA + Acetyl-CoA <=> CoA + 3-Oxo-OPC4-CoA (R07899, EC 2.3.1.16). Catalysed by acetyl-CoA acyltransferase 1: ACAA1.
  Pyruvate <=> Oxaloacetate. ATP + Pyruvate + HCO3- <=> ADP + Orthophosphate + Oxaloacetate (R00344, EC 6.4.1.1). Catalysed by pyruvate carboxylase: PC (129198761).
  Citrate <=> Acetyl-CoA. ATP + Citrate + CoA <=> ADP + Orthophosphate + Acetyl-CoA + Oxaloacetate (R00352, EC 2.3.3.8). Catalysed by ATP citrate (pro-S)-lyase: ACLY (129195402).
  2-Oxoglutarate <=> L-Glutamate. L-Glutamate + NADP+ + H2O <=> 2-Oxoglutarate + Ammonia + NADPH + H+ (R00248, EC 1.4.1.3). Catalysed by glutamate dehydrogenase (NAD(P)+): GLUD1 (129208615).
  D-Erythrose 4-phosphate + Glycerone phosphate <=> Sedoheptulose 1,7-bisphosphate. Sedoheptulose 1,7-bisphosphate <=> Glycerone phosphate + D-Erythrose 4-phosphate (R01829, EC 4.1.2.13). Catalysed by fructose-bisphosphate aldolase, class I: ALDOA, ALDOB, ALDOC.
  Dihydropteroate <=> Dihydrofolate. ATP + Dihydropteroate + L-Glutamate <=> ADP + Orthophosphate + Dihydrofolate (R02237, EC 6.3.2.17). Catalysed by folylpolyglutamate synthase: FPGS (129215375).
  3-Methyl-2-oxobutanoic acid <=> L-Valine. L-Valine + 2-Oxoglutarate <=> 3-Methyl-2-oxobutanoic acid + L-Glutamate (R01214, EC 2.6.1.42). Catalysed by branched-chain amino acid aminotransferase: BCAT1.
  (S)-3-Methyl-2-oxopentanoic acid <=> L-Isoleucine. L-Isoleucine + 2-Oxoglutarate <=> (S)-3-Methyl-2-oxopentanoic acid + L-Glutamate (R02199, EC 2.6.1.42). Catalysed by branched-chain amino acid aminotransferase: BCAT1.
  D-Glycerate <=> 2-Phospho-D-glycerate. D-Glycerate + ATP <=> 2-Phospho-D-glycerate + ADP (R08572, EC 2.7.1.165). Catalysed by glycerate 2-kinase: GLYCTK (129211215).
  alpha-D-Glucose 6-phosphate <=> beta-D-Glucose 6-phosphate (R02739, EC 5.3.1.9). Catalysed by glucose-6-phosphate isomerase: GPI.
  Malonyl-[acp] methyl ester <=> 3-Ketoglutaryl-[acp] methyl ester. Malonyl-[acp] methyl ester + Malonyl-[acyl-carrier protein] <=> 3-Ketoglutaryl-[acp] methyl ester + CO2 + Acyl-carrier protein (R10115, EC 2.3.1.179). Catalysed by 3-oxoacyl-[acyl-carrier-protein] synthase II: OXSM.
  Glutaryl-[acp] methyl ester <=> 3-Ketopimeloyl-[acp] methyl ester. Glutaryl-[acp] methyl ester + Malonyl-[acyl-carrier protein] <=> 3-Ketopimeloyl-[acp] methyl ester + CO2 + Acyl-carrier protein (R10119, EC 2.3.1.179). Catalysed by 3-oxoacyl-[acyl-carrier-protein] synthase II: OXSM.
  Uridine <=> alpha-D-Ribose 1-phosphate. Uridine + Orthophosphate <=> Uracil + alpha-D-Ribose 1-phosphate (R01876, EC 2.4.2.3). Catalysed by uridine phosphorylase: UPP1 (129203521).
  L-Cystathionine <=> L-Homocysteine. L-Cystathionine + H2O <=> L-Homocysteine + Ammonia + Pyruvate (R01286, EC 4.4.1.13). Catalysed by kynurenine---oxoglutarate transaminase / cysteine-S-conjugate beta-lyase / glutamine---phenylpyruvate transaminase: KYAT3 (129209435), KYAT1 (129215484).
  L-Homocysteine <=> L-Methionine. 5-Methyltetrahydrofolate + L-Homocysteine <=> Tetrahydrofolate + L-Methionine (R00946, EC 2.1.1.13). Catalysed by 5-methyltetrahydrofolate--homocysteine methyltransferase: MTR (129204998).
  5-Carboxy-2-pentenoyl-CoA <=> (3S)-3-Hydroxyadipyl-CoA. 5-Carboxy-2-pentenoyl-CoA + H2O <=> (3S)-3-Hydroxyadipyl-CoA (R06942, EC 4.2.1.17). Catalysed by enoyl-CoA hydratase: ECHS1; enoyl-CoA hydratase / 3-hydroxyacyl-CoA dehydrogenase / 3,2-trans-enoyl-CoA isomerase: EHHADH; enoyl-CoA hydratase / long-chain 3-hydroxyacyl-CoA dehydrogenase: HADHA.
  (3S)-3-Hydroxyadipyl-CoA <=> 3-Oxoadipyl-CoA. (3S)-3-Hydroxyadipyl-CoA + NAD+ <=> 3-Oxoadipyl-CoA + NADH + H+ (R06941, EC 1.1.1.35). Catalysed by 3-hydroxyacyl-CoA dehydrogenase: HADH; enoyl-CoA hydratase / 3-hydroxyacyl-CoA dehydrogenase / 3,2-trans-enoyl-CoA isomerase: EHHADH.
  Coproporphyrin III <=> Fe-coproporphyrin III. Fe-coproporphyrin III + 2 H+ <=> Coproporphyrin III + Fe2+ (R11329, EC 4.99.1.9). Catalysed by protoporphyrin/coproporphyrin ferrochelatase: FECH.
  Nicotinate D-ribonucleotide <=> Deamino-NAD+. ATP + Nicotinate D-ribonucleotide <=> Diphosphate + Deamino-NAD+ (R03005, EC 2.7.7.1, 2.7.7.18). Catalysed by nicotinamide mononucleotide adenylyltransferase: NMNAT2 (129209325), NMNAT3 (129210164), NMNAT1 (129215789).
  Deamino-NAD+ <=> NAD+. ATP + Deamino-NAD+ + L-Glutamine + H2O <=> AMP + Diphosphate + NAD+ + L-Glutamate (R00257, EC 6.3.5.1). Catalysed by NAD+ synthase (glutamine-hydrolysing): NADSYN1 (129207216).
  Oxaloacetate <=> L-Aspartate. L-Aspartate + 2-Oxoglutarate <=> Oxaloacetate + L-Glutamate (R00355, EC 2.6.1.1). Catalysed by aspartate aminotransferase, cytoplasmic: GOT1; aspartate aminotransferase, mitochondrial: GOT2.
  Pyruvate <=> L-Alanine. L-Alanine + 2-Oxoglutarate <=> Pyruvate + L-Glutamate (R00258, EC 2.6.1.2). Catalysed by alanine transaminase: GPT2 (129212200).
  Glycine <=> 5-Aminolevulinate. Succinyl-CoA + Glycine <=> 5-Aminolevulinate + CoA + CO2 (R00830, EC 2.3.1.37). Catalysed by 5-aminolevulinate synthase: ALAS1 (129211214).
  7,8-Dihydroneopterin 3'-triphosphate <=> 6-Carboxy-5,6,7,8-tetrahydropterin. 7,8-Dihydroneopterin 3'-triphosphate + H2O <=> 6-Carboxy-5,6,7,8-tetrahydropterin + Acetaldehyde + Triphosphate (R09959, EC 4.1.2.50). Catalysed by 6-pyruvoyltetrahydropterin/6-carboxytetrahydropterin synthase: PTS.
  Acetate <=> Acetyl-CoA. ATP + Acetate + CoA <=> AMP + Diphosphate + Acetyl-CoA (R00235, EC 6.2.1.1). Catalysed by acetyl-CoA synthetase: ACSS1 (129204029), 129206838, ACSS2 (129214054).
  Formate + Tetrahydrofolate <=> 10-Formyltetrahydrofolate. Tetrahydrofolate + Formate + ATP <=> ADP + Orthophosphate + 10-Formyltetrahydrofolate (R00943, EC 6.3.4.3). Catalysed by monofunctional C1-tetrahydrofolate synthase, mitochondrial: MTHFD1L (129204790).
  2-Oxo-3-hydroxy-4-phosphobutanoate <=> O-Phospho-4-hydroxy-L-threonine. O-Phospho-4-hydroxy-L-threonine + 2-Oxoglutarate <=> 2-Oxo-3-hydroxy-4-phosphobutanoate + L-Glutamate (R05085, EC 2.6.1.52). Catalysed by phosphoserine aminotransferase: PSAT1.
  Thiamine <=> Thiamin diphosphate. ATP + Thiamine <=> AMP + Thiamin diphosphate (R00619, EC 2.7.6.2). Catalysed by thiamine pyrophosphokinase: TPK1 (129203070).
  L-Tryptophan <=> Tryptamine. L-Tryptophan <=> Tryptamine + CO2 (R00685, EC 4.1.1.105, 4.1.1.28). Catalysed by aromatic-L-amino-acid/L-tryptophan decarboxylase: DDC.
  17alpha-Hydroxypregnenolone <=> 17alpha-Hydroxyprogesterone. 17alpha-Hydroxypregnenolone + NAD+ <=> 17alpha-Hydroxyprogesterone + NADH + H+ (R03327, EC 1.1.1.145, 5.3.3.1). Catalysed by 3beta-hydroxy-Delta5-steroid dehydrogenase / steroid Delta-isomerase: 129201967.
  5alpha-Pregnane-3alpha,17alpha-diol-20-one <=> Androsterone. 5alpha-Pregnane-3alpha,17alpha-diol-20-one + [Reduced NADPH---hemoprotein reductase] + Oxygen <=> Androsterone + Acetate + [Oxidized NADPH---hemoprotein reductase] + H2O (R13218, EC 1.14.14.32). Catalysed by steroid 17alpha-monooxygenase / 17alpha-hydroxyprogesterone deacetylase: 129208836.
  Androstan-3alpha,17beta-diol <=> Dihydrotestosterone. Androstan-3alpha,17beta-diol + NAD+ <=> Dihydrotestosterone + NADH + H+ (R04330, EC 1.1.1.-). Catalysed by 11-cis-retinol dehydrogenase / 3alpha-hydroxysteroid dehydrogenase: RDH5 (129198104).
  Pregnenolone <=> Progesterone. Pregnenolone + NAD+ <=> Progesterone + NADH + H+ (R02216, EC 1.1.1.145, 5.3.3.1). Catalysed by 3beta-hydroxy-Delta5-steroid dehydrogenase / steroid Delta-isomerase: 129201967.
  Urate <=> 5-Hydroxyisourate. Urate + Oxygen + H2O <=> 5-Hydroxyisourate + Hydrogen peroxide (R02106, EC 1.7.3.3). Catalysed by urate oxidase: 129209402.
  L-Threonine <=> 2-Oxobutanoate. L-Threonine <=> 2-Oxobutanoate + Ammonia (R00996, EC 4.3.1.19). Catalysed by threonine dehydratase: 129209059.
  L-Tyrosine <=> Tyramine. L-Tyrosine <=> Tyramine + CO2 (R00736, EC 4.1.1.28). Catalysed by aromatic-L-amino-acid/L-tryptophan decarboxylase: DDC.
  Ammonia <=> L-Glutamine. ATP + L-Glutamate + Ammonia <=> ADP + Orthophosphate + L-Glutamine (R00253, EC 6.3.1.2). Catalysed by glutamine synthetase: GLUL (129209282), 129215584.
  (2R)-3-Sulfolactate <=> 3-Sulfopyruvate. (2R)-3-Sulfolactate + NAD+ <=> 3-Sulfopyruvate + NADH + H+ (R07136, EC 1.1.1.37). Catalysed by malate dehydrogenase: MDH1; malate dehydrogenase: MDH2.
  N-Acetylornithine <=> L-Ornithine. N-Acetylornithine + H2O <=> Acetate + L-Ornithine (R00669, EC 3.5.1.14). Catalysed by aminoacylase: ACY1 (129211442).
  L-Aspartate <=> beta-Alanine. L-Aspartate <=> beta-Alanine + CO2 (R00489, EC 4.1.1.15). Catalysed by glutamate decarboxylase: GAD2, GAD1.
  (GlcNAc)2 (Man)9 (Asn)1 <=> (GlcNAc)2 (Man)8 (Asn)1. H2O + G00011 <=> D-Mannose + G10694 (R06722, EC 3.2.1.209). Catalysed by endoplasmic reticulum Man9GlcNAc2 1,2-alpha-mannosidase: MAN1B1 (129215351).
  (GlcNAc)2 (Man)8 (Asn)1 <=> (GlcNAc)2 (Man)5 (Asn)1. G10694 + 3 H2O <=> G00012 + 3 D-Mannose (R12479, EC 3.2.1.113). Catalysed by mannosyl-oligosaccharide alpha-1,2-mannosidase: MAN1C1 (129195753), MAN1A2 (129201965), MAN1A1 (129204152).
  Acetoacetate <=> (R)-3-Hydroxybutanoate. (R)-3-Hydroxybutanoate + NAD+ <=> Acetoacetate + NADH + H+ (R01361, EC 1.1.1.30). Catalysed by 3-hydroxybutyrate dehydrogenase: BDH1 (129209788), 129209789.
  3-Aminopropanal <=> beta-Alanine. 3-Aminopropanal + NAD+ + H2O <=> beta-Alanine + NADH + H+ (R00904, EC 1.2.1.3). Catalysed by aldehyde dehydrogenase family 9 member A1: ALDH9A1; aldehyde dehydrogenase family 7 member A1: ALDH7A1.
  dTDP-glucose <=> dTDP-4-oxo-6-deoxy-D-glucose. dTDP-glucose <=> dTDP-4-oxo-6-deoxy-D-glucose + H2O (R06513, EC 4.2.1.46). Catalysed by dTDP-glucose 4,6-dehydratase: TGDS (129197289).
  N-Acetyl-alpha-D-galactosamine 1-phosphate <=> UDP-N-acetyl-D-galactosamine. UTP + N-Acetyl-alpha-D-galactosamine 1-phosphate <=> Diphosphate + UDP-N-acetyl-D-galactosamine (R10183, EC 2.7.7.83). Catalysed by UDP-N-acetylglucosamine/UDP-N-acetylgalactosamine diphosphorylase: UAP1, UAP1L1.
  Progesterone <=> 17alpha-Hydroxyprogesterone. Progesterone + [Reduced NADPH---hemoprotein reductase] + Oxygen <=> 17alpha-Hydroxyprogesterone + [Oxidized NADPH---hemoprotein reductase] + H2O (R02211, EC 1.14.14.19). Catalysed by steroid 17alpha-monooxygenase / 17alpha-hydroxyprogesterone deacetylase: 129208836.
  Glycerone <=> Glycerone phosphate. ATP + Glycerone <=> ADP + Glycerone phosphate (R01011, EC 2.7.1.29). Catalysed by triose/dihydroxyacetone kinase / FAD-AMP lyase (cyclizing): TKFC (129207354).
  L-Arginine <=> Agmatine. L-Arginine <=> Agmatine + CO2 (R00566, EC 4.1.1.19). Catalysed by arginine decarboxylase: AZIN2 (129195717).
  Octanoyl-[acp] <=> [Lipoyl-carrier protein E2]-N6-octanoyl-L-lysine. Octanoyl-[acp] + Lipoyl-carrier protein E2 <=> [Lipoyl-carrier protein E2]-N6-octanoyl-L-lysine + Acyl-carrier protein (R12427, EC 2.3.1.181). Catalysed by lipoyltransferase 1: LIPT1.
  Phenylpyruvate <=> L-Phenylalanine. L-Phenylalanine + 2-Oxoglutarate <=> Phenylpyruvate + L-Glutamate (R00694, EC 2.6.1.1, 2.6.1.5). Catalysed by tyrosine aminotransferase: TAT; aspartate aminotransferase, cytoplasmic: GOT1; aspartate aminotransferase, mitochondrial: GOT2.
  alpha-D-Glucose 6-phosphate <=> D-Glucose 1-phosphate. D-Glucose 1-phosphate <=> alpha-D-Glucose 6-phosphate (R00959, EC 5.4.2.2). Catalysed by phosphoglucomutase: PGM1; phosphoglucomutase / phosphopentomutase: PGM2 (129205622).
  Phosphatidylserine <=> Phosphatidylethanolamine. Phosphatidylserine <=> Phosphatidylethanolamine + CO2 (R02055, EC 4.1.1.65). Catalysed by phosphatidylserine decarboxylase: PISD (129213544).
  D-Mannose 6-phosphate <=> 3-Deoxy-D-glycero-D-galacto-non-2-ulopyranosonate 9-phosphate. Phosphoenolpyruvate + D-Mannose 6-phosphate + H2O <=> 3-Deoxy-D-glycero-D-galacto-non-2-ulopyranosonate 9-phosphate + Orthophosphate (R11439, EC 2.5.1.132). Catalysed by sialic acid synthase: NANS.
  3-Deoxy-D-glycero-D-galacto-non-2-ulopyranosonate <=> CMP-3-deoxy-D-glycero-D-galacto-non-2-ulopyranosonate. CTP + 3-Deoxy-D-glycero-D-galacto-non-2-ulopyranosonate <=> Diphosphate + CMP-3-deoxy-D-glycero-D-galacto-non-2-ulopyranosonate (R11441, EC 2.7.7.92). Catalysed by N-acylneuraminate/3-deoxy-D-glycero-D-galacto-nononate cytidylyltransferase: CMAS.
  UDP-glucuronate <=> UDP-D-xylose. UDP-glucuronate <=> UDP-D-xylose + CO2 (R01384, EC 4.1.1.35). Catalysed by UDP-glucuronate decarboxylase: UXS1 (129213034).
  myo-Inositol <=> D-Glucuronate. myo-Inositol + Oxygen <=> D-Glucuronate + H2O (R01184, EC 1.13.99.1). Catalysed by inositol oxygenase: MIOX (129213776).
  Lactosylceramide <=> Globotriaosylceramide. UDP-D-galactose + Lactosylceramide <=> UDP + Globotriaosylceramide (R05960, EC 2.4.1.228). Catalysed by lactosylceramide 4-alpha-galactosyltransferase: 129206357.
  Lc3Cer <=> Paragloboside. UDP-D-galactose + Lc3Cer <=> UDP + Paragloboside (R05977, EC 2.4.1.275, 2.4.1.-). Catalysed by beta-1,4-galactosyltransferase 1: B4GALT1; beta-1,4-galactosyltransferase 2: B4GALT2; beta-1,4-galactosyltransferase 3: B4GALT3, 129201545; beta-1,4-galactosyltransferase 4: B4GALT4 (129207859).
